One subsystem of Clostridium difficile 630 (csbl/Jenior_CdifficileGENRE_2021), a genome-scale metabolic model of Clostridioides difficile 630: 41 reactions and 42 genes.
The model file names no subsystems; reactions are grouped by the subsystem or pathway that their identifiers have in BiGG, VMH, KEGG or MetaCyc, so a group may be only a fragment of its pathway.

1. ATP:CMP phosphotransferase, EC 2.7.4.14, 2.7.4.25
   ATP + CMP + H+ => ADP + CDP  (cytosol)
   Genes: 272563_._8_._peg_._1906 or 272563_._8_._peg_._2144

2. 2'-Deoxycytidine diphosphate:oxidized-thioredoxin 2'-oxidoreductase, EC 1.17.4.1
   CDP + trdrd => H2O + dCDP + trdox  (cytosol)
   Genes: 272563_._8_._peg_._3138 and 272563_._8_._peg_._3139

3. NADPH:oxidized-thioredoxin oxidoreductase, EC 1.6.4.5, 1.8.1.9
   NADPH + H+ + trdox <=> NADP + trdrd  (cytosol)
   Genes: 272563_._8_._peg_._1769 or 272563_._8_._peg_._2227 or 272563_._8_._peg_._2471

4. 2'-Deoxyuridine 5'-triphosphate:oxydized-thioredoxin 2'-oxidoreductase, EC 1.17.4.2
   CTP + trdrd => H2O + dCTP + trdox  (cytosol)
   Genes: 272563_._8_._peg_._123

5. dCTP aminohydrolase (dUMP-forming), EC 3.5.4.30
   2 H2O + dCTP <=> PPi + NH3 + H+ + dUMP  (cytosol)
   Genes: 272563_._8_._peg_._2558

6. ATP:dUMP phosphotransferase, EC 2.7.4.4, 2.7.4.9
   ATP + H+ + dUMP => ADP + dUDP  (cytosol)
   Genes: 272563_._8_._peg_._2713

7. 2'-Deoxyuridine 5'-monophosphate phosphohydrolase, EC 3.1.3.5
   H2O + dUMP => Phosphate + Deoxyuridine  (cytosol)
   Genes: 272563_._8_._peg_._2660

8. deoxyuridine:orthophosphate 2-deoxy-D-ribosyltransferase, EC 2.4.2.1, 2.4.2.23, 2.4.2.3
   Phosphate + Deoxyuridine <=> Uracil + deoxyribose-1-phosphate  (cytosol)
   Genes: 272563_._8_._peg_._1283 or 272563_._8_._peg_._1284

9. uracil hydro-lyase (adding D-ribose 5-phosphate;pseudouridine-5'-phosphate-forming), EC 3.2.-.-, 4.2.1.70
   Uracil + ribose-5-phosphate => H2O + Pseudouridine 5'-phosphate  (cytosol)
   Genes: 272563_._8_._peg_._2156 and 272563_._8_._peg_._2721 and 272563_._8_._peg_._425

10. UMP:diphosphate phospho-alpha-D-ribosyltransferase, EC 2.4.2.9
   Uracil + PRPP => PPi + H+ + UMP  (cytosol)
   Genes: 272563_._8_._peg_._2720 and 272563_._8_._peg_._3645

11. Uridine 5'-monophosphate phosphohydrolase, EC 3.1.3.5
   H2O + UMP => Phosphate + Uridine  (cytosol)
   Genes: 272563_._8_._peg_._2660

12. Uridine:phosphate alpha-D-ribosyltransferase, EC 2.4.2.2, 2.4.2.3
   Phosphate + Uridine <=> Uracil + Ribose 1-phosphate  (cytosol)
   Genes: 272563_._8_._peg_._1284

13. Cytidine:orthophosphate alpha-D-ribosyltransferase, EC 2.4.2.2
   Phosphate + Cytidine <=> Cytosine + Ribose 1-phosphate  (cytosol)
   Genes: 272563_._8_._peg_._1284

14. ATP:UMP phosphotransferase, EC 2.7.4.14, 2.7.4.22, 2.7.4.4
   ATP + H+ + UMP => ADP + UDP  (cytosol)
   Genes: 272563_._8_._peg_._105 or 272563_._8_._peg_._2713

15. 5,10-Methylenetetrahydrofolate:dUMP C-methyltransferase, EC 2.1.1.45
   5-10-Methylenetetrahydrofolate + dUMP => dTMP + Dihydrofolate  (cytosol)

16. Thymidylate 5'-phosphohydrolase, EC 3.1.3.35, 3.1.3.5
   H2O + dTMP => Phosphate + Thymidine  (cytosol)
   Genes: 272563_._8_._peg_._2660

17. ATP:dTMP phosphotransferase, EC 2.7.4.12, 2.7.4.13, 2.7.4.9
   ATP + H+ + dTMP => ADP + dTDP  (cytosol)
   Genes: 272563_._8_._peg_._3718

18. 2'-Deoxyuridine 5'-triphosphate:oxydized-thioredoxin 2'-oxidoreductase, EC 1.17.4.2
   UTP + trdrd => H2O + dUTP + trdox  (cytosol)
   Genes: 272563_._8_._peg_._123

19. dUTP nucleotidohydrolase, EC 3.6.1.19, 3.6.1.23
   H2O + dUTP => PPi + 2 H+ + dUMP  (cytosol)
   Genes: 272563_._8_._peg_._2521 or (272563_._8_._peg_._1399 or 272563_._8_._peg_._3130)

20. 2'-Deoxyuridine 5'-diphosphate:oxidized-thioredoxin 2'-oxidoreductase, EC 1.17.4.1
   UDP + trdrd => H2O + dUDP + trdox  (cytosol)
   Genes: 272563_._8_._peg_._3138 and 272563_._8_._peg_._3139

21. ATP:dCMP phosphotransferase, EC 2.7.4.14, 2.7.4.25
   ATP + H+ + dCMP => ADP + dCDP  (cytosol)
   Genes: 272563_._8_._peg_._1906 or 272563_._8_._peg_._2144

22. 2'-Deoxycytidine 5'-monophosphate phosphohydrolase, EC 3.1.3.-, 3.1.3.5
   H2O + dCMP => Phosphate + Deoxycytidine  (cytosol)
   Genes: 272563_._8_._peg_._2660

23. Deoxycytidine aminohydrolase, EC 3.5.4.14, 3.5.4.5
   H2O + H+ + Deoxycytidine => NH3 + Deoxyuridine  (cytosol)
   Genes: 272563_._8_._peg_._2558 or 272563_._8_._peg_._757

24. dCMP aminohydrolase, EC 3.5.4.12
   H2O + H+ + dCMP => NH3 + dUMP  (cytosol)
   Genes: 272563_._8_._peg_._1994 or 272563_._8_._peg_._3642

25. (S)-Dihydroorotate amidohydrolase, EC 3.5.2.3
   H2O + S-Dihydroorotate <=> H+ + N-Carbamoyl-L-aspartate  (cytosol)
   Genes: 272563_._8_._peg_._1602

26. 2',3'-Cyclic CMP 3'-nucleotidohydrolase, EC 3.1.4.16
   H2O + 2',3'-Cyclic CMP => H+ + 3'-CMP  (cytosol)
   Genes: 272563_._8_._peg_._217 or 272563_._8_._peg_._724 or 272563_._8_._peg_._725

27. Cytidine-5'-monophosphate phosphohydrolase, EC 3.1.3.5, 3.1.3.91
   H2O + CMP => Phosphate + Cytidine  (cytosol)
   Genes: 272563_._8_._peg_._2660

28. ITP:cytidine 5'-phosphotransferase, EC 2.7.1.48
   ITP + Cytidine <=> CMP + H+ + IDP  (cytosol)
   Genes: 272563_._8_._peg_._1906 or 272563_._8_._peg_._2144

29. Cytidine aminohydrolase, EC 3.5.4.5
   H2O + H+ + Cytidine => NH3 + Uridine  (cytosol)
   Genes: 272563_._8_._peg_._2558 or 272563_._8_._peg_._757

30. 2',3'-Cyclic UMP 3'-nucleotidohydrolase, EC 3.1.4.16
   H2O + 2',3'-Cyclic UMP => H+ + 3'-UMP  (cytosol)
   Genes: 272563_._8_._peg_._217 or 272563_._8_._peg_._724 or 272563_._8_._peg_._725

31. P1,P4-bis(5'-uridyl)-tetraphosphate uridylohydrolase, EC 3.6.1.17
   H2O + UppppU => UTP + H+ + UMP  (cytosol)
   Genes: 272563_._8_._peg_._2568

32. UTP:L-glutamine amido-ligase (ADP-forming), EC 6.3.4.2
   H2O + ATP + L-Glutamine + UTP => ADP + Phosphate + L-Glutamate + CTP + 2 H+  (cytosol)
   Genes: 272563_._8_._peg_._1873

33. CTP aminohydrolase, EC 3.5.4.13
   H2O + CTP + H+ => NH3 + UTP  (cytosol)

34. UTP:ammonia ligase(ADP-forming), EC 6.3.4.2
   ATP + NH3 + UTP => ADP + Phosphate + CTP + 2 H+  (cytosol)
   Genes: 272563_._8_._peg_._1873

35. hydrogen-carbonate:L-glutamine amido-ligase (ADP-forming, carbamate-phosphorylating), EC 6.3.5.5
   H2O + 2 ATP + L-Glutamine + H2CO3 => 2 ADP + Phosphate + L-Glutamate + 2 H+ + Carbamoylphosphate  (cytosol)
   Genes: (272563_._8_._peg_._3759 or 272563_._8_._peg_._3761) and (272563_._8_._peg_._3760 or 272563_._8_._peg_._3762)

36. Carbamoyl-phosphate:L-aspartate carbamoyltransferase, EC 2.1.3.2
   L-Aspartate + Carbamoylphosphate => Phosphate + H+ + N-Carbamoyl-L-aspartate  (cytosol)
   Genes: 272563_._8_._peg_._202

37. 5,6-Dihydrouracil amidohydrolase, EC 3.5.2.2
   H2O + Hydrouracil => H+ + 3-Ureidopropanoate  (cytosol)
   Genes: 272563_._8_._peg_._2190 or 272563_._8_._peg_._3329

38. 5,6-Dihydrothymine amidohydrolase, EC 3.5.2.2
   H2O + Dihydrothymine => H+ + 3-Ureidoisobutyrate  (cytosol)
   Genes: 272563_._8_._peg_._2190 or 272563_._8_._peg_._3329

39. Fumarate dependent DHORD, EC 1.3.98.1
   Fumarate + S-Dihydroorotate <=> Succinate + Orotate  (cytosol)

40. Orotidine-5'-phosphate:diphosphate phospho-alpha-D-ribosyl-transferase, EC 2.4.2.10
   PRPP + Orotate => PPi + H+ + Orotidylic acid  (cytosol)
   Genes: 272563_._8_._peg_._205 or 272563_._8_._peg_._238

41. orotidine-5'-phosphate carboxy-lyase (UMP-forming), EC 4.1.1.23
   H+ + Orotidylic acid => CO2 + UMP  (cytosol)
   Genes: 272563_._8_._peg_._3763

Subsystem: Pyrimidine metabolism